SRR9205718.asm1 (Gibbons-Lab/2021_microbiome_course_data): Transport, ABC system
Organism: an organism or community that the file does not name
7 reactions and 6 genes.
The model file names no subsystems; reactions are grouped by the subsystem or pathway that their identifiers have in BiGG, VMH, KEGG or MetaCyc, so a group may be only a fragment of its pathway.

1. GABA transport via ABC system  periplasm
   4-Aminobutanoate [periplasm] + ATP [cytosol] + H2O [cytosol] => 4-Aminobutanoate [cytosol] + ADP [cytosol] + H+ [cytosol] + Phosphate [cytosol]
   Genes: k141_122_11

2. L Alaninylglutamate  LalaLglu  transport via ABC system  periplasm
   L-alanine-L-glutamate [periplasm] + ATP [cytosol] + H2O [cytosol] => L-alanine-L-glutamate [cytosol] + ADP [cytosol] + H+ [cytosol] + Phosphate [cytosol]
   Genes: k141_131_22

3. Carnosine transport via ABC system  periplasm
   ATP [cytosol] + L-Carnosine [periplasm] + H2O [cytosol] => ADP [cytosol] + L-Carnosine [cytosol] + H+ [cytosol] + Phosphate [cytosol]
   Genes: k141_131_22

4. Phenylacetaldehyde transport via ABC system  periplasm
   ATP [cytosol] + H2O [cytosol] + Phenylacetaldehyde [periplasm] => ADP [cytosol] + H+ [cytosol] + Phenylacetaldehyde [cytosol] + Phosphate [cytosol]
   Genes: k141_93_87

5. Phenyl ethylamine transport via ABC system  periplasm
   ATP [cytosol] + H2O [cytosol] + Phenethylamine [periplasm] => ADP [cytosol] + H+ [cytosol] + Phenethylamine [cytosol] + Phosphate [cytosol]
   Genes: k141_93_87

6. Siroheme transport via ABC system  periplasm to cytosol
   ATP [cytosol] + H2O [cytosol] + Siroheme [periplasm] => ADP [cytosol] + H+ [cytosol] + Phosphate [cytosol] + Siroheme [cytosol]
   Genes: k141_158_311 and k141_164_318

7. Urea transport via ABC system (periplasm)
   ATP [cytosol] + H2O [cytosol] + Urea [periplasm] => ADP [cytosol] + H+ [cytosol] + Phosphate [cytosol] + Urea [cytosol]
   Genes: k141_26_12